iRhto1108C (ranaabarghout/kinGEMs): Thiamine metabolism
Organism: an organism or community that the file does not name
5 reactions and 4 genes.
The model file names no subsystems; reactions are grouped by the subsystem or pathway that their identifiers have in BiGG, VMH, KEGG or MetaCyc, so a group may be only a fragment of its pathway.

- H2O + TMP -> phosphate + thiamine in the cytoplasm. thiamin phosphatase (EC 3.1.3.1), encoded by DIA3.
- ATP + thiamine -> AMP + H+ + TDP in the cytoplasm. thiamine diphosphokinase (EC 2.7.6.2), encoded by THI80.
- ATP + TDP -> ADP + TTP in the cytoplasm. thiamine-diphosphate kinase (EC 2.7.6.2), encoded by THI80.
- H2O + thiamine -> 4-amino-5-hydroxymethyl-2-methylpyrimidine + 5-(2-hydroxyethyl)-4-methylthiazole + H+ in the cytoplasm. thiaminase (EC 3.5.99.2), encoded by THI20.
- THI5 protein with active HIS66 residue + Fe3+ + pyridoxal 5'-phosphate -> 4-amino-2-methyl-5-phosphomethylpyrimidine + THI5 protein + iron in the cytoplasm. HMP-P synthase, encoded by THI5.

Genes: THI80, DIA3, THI20, THI5